A KEGG organism pathway
Organism: Streptococcus suis T15 (Prokaryotes > Bacteria > Bacilli > Streptococcus) (part 1 of 2)
Genes are placed on KEGG's reference pathway by orthology. The organism may not use every step.

## Reaction sequence 1
Step 1: Pyruvate <=> (S)-2-Acetolactate. (S)-2-Acetolactate + CO2 <=> 2 Pyruvate (R00226, EC 2.2.1.6). Catalysed by acetolactate synthase I/II/III large subunit: T15_1947; acetolactate synthase I/III small subunit: ilvH (T15_1946).
Step 2: (S)-2-Acetolactate <=> 3-Hydroxy-3-methyl-2-oxobutanoic acid (R05071, EC 1.1.1.86). Catalysed by ketol-acid reductoisomerase: ilvC (T15_1945).
Step 3: 3-Hydroxy-3-methyl-2-oxobutanoic acid <=> (R)-2,3-Dihydroxy-3-methylbutanoate. (R)-2,3-Dihydroxy-3-methylbutanoate + NADP+ <=> 3-Hydroxy-3-methyl-2-oxobutanoic acid + NADPH + H+ (R04440, EC 1.1.1.86). Catalysed by ketol-acid reductoisomerase: ilvC.
Alternative to steps 2-3: (S)-2-Acetolactate => (R)-2,3-Dihydroxy-3-methylbutanoate. (R)-2,3-Dihydroxy-3-methylbutanoate + NADP+ <=> (S)-2-Acetolactate + NADPH + H+ (R04439, EC 1.1.1.86). Catalysed by ketol-acid reductoisomerase: ilvC.
Step 4: (R)-2,3-Dihydroxy-3-methylbutanoate <=> 3-Methyl-2-oxobutanoic acid. (R)-2,3-Dihydroxy-3-methylbutanoate <=> 3-Methyl-2-oxobutanoic acid + H2O (R04441, EC 4.2.1.9). Catalysed by dihydroxy-acid dehydratase: ilvD (T15_1953).
Step 5: 3-Methyl-2-oxobutanoic acid <=> L-Valine. L-Valine + 2-Oxoglutarate <=> 3-Methyl-2-oxobutanoic acid + L-Glutamate (R01214, EC 2.6.1.42). Catalysed by branched-chain amino acid aminotransferase: ilvE (T15_1244).
Step 6: New starting compound: 2-Oxobutanoate <=> (S)-2-Aceto-2-hydroxybutanoate. Pyruvate + 2-Oxobutanoate <=> (S)-2-Aceto-2-hydroxybutanoate + CO2 (R08648, EC 2.2.1.6). Catalysed by acetolactate synthase I/II/III large subunit: T15_1947; acetolactate synthase I/III small subunit: ilvH.
Step 7: (S)-2-Aceto-2-hydroxybutanoate <=> (R)-3-Hydroxy-3-methyl-2-oxopentanoate (R05069, EC 1.1.1.86). Catalysed by ketol-acid reductoisomerase: ilvC.
Step 8: (R)-3-Hydroxy-3-methyl-2-oxopentanoate <=> (R)-2,3-Dihydroxy-3-methylpentanoate. (R)-2,3-Dihydroxy-3-methylpentanoate + NADP+ <=> (R)-3-Hydroxy-3-methyl-2-oxopentanoate + NADPH + H+ (R05068, EC 1.1.1.86). Catalysed by ketol-acid reductoisomerase: ilvC.
Step 9: (R)-2,3-Dihydroxy-3-methylpentanoate <=> (S)-3-Methyl-2-oxopentanoic acid. (R)-2,3-Dihydroxy-3-methylpentanoate <=> (S)-3-Methyl-2-oxopentanoic acid + H2O (R05070, EC 4.2.1.9). Catalysed by dihydroxy-acid dehydratase: ilvD.
Step 10: (S)-3-Methyl-2-oxopentanoic acid <=> L-Isoleucine. L-Isoleucine + 2-Oxoglutarate <=> (S)-3-Methyl-2-oxopentanoic acid + L-Glutamate (R02199, EC 2.6.1.42). Catalysed by branched-chain amino acid aminotransferase: ilvE.

## Reaction sequence 2
Step 1: L-Aspartate <=> 4-Phospho-L-aspartate. ATP + L-Aspartate <=> ADP + 4-Phospho-L-aspartate (R00480, EC 2.7.2.4). Catalysed by aspartate kinase: lysC (T15_1872).
Step 2: 4-Phospho-L-aspartate <=> L-Aspartate 4-semialdehyde. L-Aspartate 4-semialdehyde + Orthophosphate + NADP+ <=> 4-Phospho-L-aspartate + NADPH + H+ (R02291, EC 1.2.1.11). Catalysed by aspartate-semialdehyde dehydrogenase: asd (T15_1284).
Step 3: L-Aspartate 4-semialdehyde <=> L-Homoserine. L-Homoserine + NAD+ <=> L-Aspartate 4-semialdehyde + NADH + H+ (R01773, EC 1.1.1.3). Catalysed by homoserine dehydrogenase: T15_1155. Alternatively: L-Homoserine + NADP+ <=> L-Aspartate 4-semialdehyde + NADPH + H+ (R01775, EC 1.1.1.3). Catalysed by homoserine dehydrogenase: T15_1155.
Step 4: L-Homoserine <=> O-Phospho-L-homoserine. ATP + L-Homoserine <=> ADP + O-Phospho-L-homoserine (R01771, EC 2.7.1.39). Catalysed by homoserine kinase: thrB1 (T15_1154).
Step 5: O-Phospho-L-homoserine <=> L-Threonine. O-Phospho-L-homoserine + H2O <=> L-Threonine + Orthophosphate (R01466, EC 4.2.3.1). Catalysed by threonine synthase: thrC (T15_0272).

## Reaction sequence 3
Step 1: 3-Methyl-2-oxobutanoic acid + Acetyl-CoA <=> alpha-Isopropylmalate. alpha-Isopropylmalate + CoA <=> Acetyl-CoA + 3-Methyl-2-oxobutanoic acid + H2O (R01213, EC 2.3.3.13). Catalysed by 2-isopropylmalate synthase: leuA (T15_2022).
Step 2: alpha-Isopropylmalate <=> (2R,3S)-3-Isopropylmalate. alpha-Isopropylmalate <=> 2-Isopropylmaleate + H2O (R03968, EC 4.2.1.33). Catalysed by 3-isopropylmalate/(R)-2-methylmalate dehydratase large subunit: leuC (T15_2020); 3-isopropylmalate/(R)-2-methylmalate dehydratase small subunit: leuD (T15_2019). Then: (2R,3S)-3-Isopropylmalate <=> 2-Isopropylmaleate + H2O (R04001, EC 4.2.1.33). Catalysed by 3-isopropylmalate/(R)-2-methylmalate dehydratase large subunit: leuC; 3-isopropylmalate/(R)-2-methylmalate dehydratase small subunit: leuD.
Step 3: (2R,3S)-3-Isopropylmalate => 4-Methyl-2-oxopentanoate. (2R,3S)-3-Isopropylmalate + NAD+ <=> (2S)-2-Isopropyl-3-oxosuccinate + NADH + H+ (R04426, EC 1.1.1.85). Catalysed by 3-isopropylmalate dehydrogenase: leuB (T15_2021). Then: 4-Methyl-2-oxopentanoate + CO2 <=> (2S)-2-Isopropyl-3-oxosuccinate (R01652). Non-enzymatic.

## Reaction sequence 4
Step 1: D-Glucose 1-phosphate <=> dTDP-glucose. dTTP + D-Glucose 1-phosphate <=> Diphosphate + dTDP-glucose (R02328, EC 2.7.7.24). Catalysed by glucose-1-phosphate thymidylyltransferase: rfbA (T15_0664).
Step 2: dTDP-glucose <=> dTDP-4-oxo-6-deoxy-D-glucose. dTDP-glucose <=> dTDP-4-oxo-6-deoxy-D-glucose + H2O (R06513, EC 4.2.1.46). Catalysed by dTDP-glucose 4,6-dehydratase: T15_0667.
Step 3: dTDP-4-oxo-6-deoxy-D-glucose <=> dTDP-4-dehydro-beta-L-rhamnose (R06514, EC 5.1.3.13). Catalysed by dTDP-4-dehydrorhamnose 3,5-epimerase: rfbC (T15_0665).
Step 4: dTDP-4-dehydro-beta-L-rhamnose <=> dTDP-L-rhamnose. dTDP-L-rhamnose + NADP+ <=> dTDP-4-dehydro-beta-L-rhamnose + NADPH + H+ (R02777, EC 1.1.1.133). Catalysed by dTDP-4-dehydrorhamnose reductase: rfbD (T15_0668).

## Reaction sequence 5
Step 1: Dimethylallyl diphosphate + Isopentenyl diphosphate <=> Geranyl diphosphate. Dimethylallyl diphosphate + Isopentenyl diphosphate <=> Diphosphate + Geranyl diphosphate (R01658, EC 2.5.1.1). Catalysed by geranylgeranyl diphosphate synthase, type II: T15_1719.
Step 2: Geranyl diphosphate + Isopentenyl diphosphate <=> trans,trans-Farnesyl diphosphate. Geranyl diphosphate + Isopentenyl diphosphate <=> Diphosphate + trans,trans-Farnesyl diphosphate (R02003, EC 2.5.1.10). Catalysed by geranylgeranyl diphosphate synthase, type II: T15_1719.
Step 3: trans,trans-Farnesyl diphosphate + Isopentenyl diphosphate <=> Geranylgeranyl diphosphate. trans,trans-Farnesyl diphosphate + Isopentenyl diphosphate <=> Diphosphate + Geranylgeranyl diphosphate (R02061, EC 2.5.1.29). Catalysed by geranylgeranyl diphosphate synthase, type II: T15_1719.

## Reaction sequence 6
Step 1: L-Serine <=> O-Acetyl-L-serine. L-Serine + Acetyl-CoA <=> O-Acetyl-L-serine + CoA (R00586, EC 2.3.1.30). Catalysed by serine O-acetyltransferase: cysE (T15_1997).
Step 2: O-Acetyl-L-serine + Hydrogen sulfide <=> L-Cysteine. O-Acetyl-L-serine + Hydrogen sulfide <=> L-Cysteine + Acetate (R00897, EC 2.5.1.47). Catalysed by cysteine synthase: cysK (T15_0425).

## Reaction sequence 7 (genes listed for only part of it)
Step 1: L-Aspartate <=> 4-Phospho-L-aspartate. Reaction R00480 (lysC), as in step 1 of reaction sequence 2.
Step 2: 4-Phospho-L-aspartate <=> L-Aspartate 4-semialdehyde. Reaction R02291 (asd), as in step 2 of reaction sequence 2.
Step 3: L-Aspartate 4-semialdehyde <=> (2S,4S)-4-Hydroxy-2,3,4,5-tetrahydrodipicolinate. L-Aspartate 4-semialdehyde + Pyruvate <=> (2S,4S)-4-Hydroxy-2,3,4,5-tetrahydrodipicolinate + H2O (R10147, EC 4.3.3.7). Catalysed by 4-hydroxy-tetrahydrodipicolinate synthase: dapA (T15_1283).
Step 4: (2S,4S)-4-Hydroxy-2,3,4,5-tetrahydrodipicolinate <=> 2,3,4,5-Tetrahydrodipicolinate. 2,3,4,5-Tetrahydrodipicolinate + NAD+ + H2O <=> (2S,4S)-4-Hydroxy-2,3,4,5-tetrahydrodipicolinate + NADH + H+ (R04198, EC 1.17.1.8). Catalysed by 4-hydroxy-tetrahydrodipicolinate reductase: dapB (T15_1133). Alternatively: 2,3,4,5-Tetrahydrodipicolinate + NADP+ + H2O <=> (2S,4S)-4-Hydroxy-2,3,4,5-tetrahydrodipicolinate + NADPH + H+ (R04199, EC 1.17.1.8). Catalysed by 4-hydroxy-tetrahydrodipicolinate reductase: dapB.
Step 5: 2,3,4,5-Tetrahydrodipicolinate <=> LL-2,6-Diaminoheptanedioate. Reaction R07613. No gene is listed for this step.
Step 6: LL-2,6-Diaminoheptanedioate <=> meso-2,6-Diaminoheptanedioate. Reaction R02735. No gene is listed for this step.
Step 7: meso-2,6-Diaminoheptanedioate <=> L-Lysine. meso-2,6-Diaminoheptanedioate <=> L-Lysine + CO2 (R00451, EC 4.1.1.20). Catalysed by diaminopimelate decarboxylase: lysA (T15_1775).

## Reaction sequence 8 (genes listed for only part of it)
Step 1: Phosphoenolpyruvate + D-Erythrose 4-phosphate <=> 2-Dehydro-3-deoxy-D-arabino-heptonate 7-phosphate. Phosphoenolpyruvate + D-Erythrose 4-phosphate + H2O <=> 2-Dehydro-3-deoxy-D-arabino-heptonate 7-phosphate + Orthophosphate (R01826, EC 2.5.1.54). Catalysed by 3-deoxy-7-phosphoheptulonate synthase: aroF (T15_0712), T15_0713.
Step 2: 2-Dehydro-3-deoxy-D-arabino-heptonate 7-phosphate <=> 3-Dehydroquinate. 2-Dehydro-3-deoxy-D-arabino-heptonate 7-phosphate <=> 3-Dehydroquinate + Orthophosphate (R03083, EC 4.2.3.4). Catalysed by 3-dehydroquinate synthase: aroB (T15_0710).
Step 3: 3-Dehydroquinate <=> 3-Dehydroshikimate. 3-Dehydroquinate <=> 3-Dehydroshikimate + H2O (R03084, EC 4.2.1.10). Catalysed by 3-dehydroquinate dehydratase I: aroD (T15_0699).
Step 4: 3-Dehydroshikimate <=> Shikimate. Reaction R02413. No gene is listed for this step.
Step 5: Shikimate <=> Shikimate 3-phosphate. ATP + Shikimate <=> ADP + Shikimate 3-phosphate (R02412, EC 2.7.1.71). Catalysed by shikimate kinase: aroK (T15_1381).
Step 6: Shikimate 3-phosphate <=> 5-O-(1-Carboxyvinyl)-3-phosphoshikimate. Phosphoenolpyruvate + Shikimate 3-phosphate <=> Orthophosphate + 5-O-(1-Carboxyvinyl)-3-phosphoshikimate (R03460, EC 2.5.1.19). Catalysed by 3-phosphoshikimate 1-carboxyvinyltransferase: aroA (T15_1382).
Step 7: 5-O-(1-Carboxyvinyl)-3-phosphoshikimate <=> Chorismate. 5-O-(1-Carboxyvinyl)-3-phosphoshikimate <=> Chorismate + Orthophosphate (R01714, EC 4.2.3.5). Catalysed by chorismate synthase: aroC (T15_0700).

## Reaction sequence 9 (genes listed for only part of it)
Step 1: Acetyl-CoA <=> Acetoacetyl-CoA. 2 Acetyl-CoA <=> CoA + Acetoacetyl-CoA (R00238, EC 2.3.1.9). Catalysed by acetyl-CoA C-acetyltransferase: atoB (T15_1653).
Step 2: Acetoacetyl-CoA + Acetyl-CoA <=> (S)-3-Hydroxy-3-methylglutaryl-CoA. (S)-3-Hydroxy-3-methylglutaryl-CoA + CoA <=> Acetyl-CoA + H2O + Acetoacetyl-CoA (R01978, EC 2.3.3.10). Catalysed by hydroxymethylglutaryl-CoA synthase: T15_1654.
Step 3: (S)-3-Hydroxy-3-methylglutaryl-CoA <=> (R)-Mevalonate. Reaction R02082. No gene is listed for this step.
Step 4: (R)-Mevalonate <=> (R)-5-Phosphomevalonate. ATP + (R)-Mevalonate <=> ADP + (R)-5-Phosphomevalonate (R02245, EC 2.7.1.36). Catalysed by mevalonate kinase: mvaK1 (T15_0280).
Step 5: (R)-5-Phosphomevalonate <=> (R)-5-Diphosphomevalonate. ATP + (R)-5-Phosphomevalonate <=> ADP + (R)-5-Diphosphomevalonate (R03245, EC 2.7.4.2). Catalysed by phosphomevalonate kinase: mvaK2 (T15_0282).
Step 6: (R)-5-Diphosphomevalonate <=> Isopentenyl diphosphate. ATP + (R)-5-Diphosphomevalonate <=> ADP + Orthophosphate + Isopentenyl diphosphate + CO2 (R01121, EC 4.1.1.33). Catalysed by diphosphomevalonate decarboxylase: mvaD (T15_0281).
Step 7: Isopentenyl diphosphate <=> Dimethylallyl diphosphate (R01123, EC 5.3.3.2). Catalysed by isopentenyl-diphosphate Delta-isomerase: idi (T15_0283).

## Reaction sequence 10 (genes listed for only part of it)
Step 1: Ammonia <=> L-Glutamine. ATP + L-Glutamate + Ammonia <=> ADP + Orthophosphate + L-Glutamine (R00253, EC 6.3.1.2). Catalysed by glutamine synthetase: glnA (T15_0148).
Step 2: L-Glutamine <=> Carbamoyl phosphate. 2 ATP + L-Glutamine + HCO3- + H2O <=> 2 ADP + Orthophosphate + L-Glutamate + Carbamoyl phosphate (R00575, EC 6.3.5.5). Catalysed by carbamoyl-phosphate synthase large subunit: carB (T15_1164); carbamoyl-phosphate synthase small subunit: carA (T15_1166).
Step 3: Carbamoyl phosphate <=> L-Citrulline. Carbamoyl phosphate + L-Ornithine <=> Orthophosphate + L-Citrulline (R01398, EC 2.1.3.3). Catalysed by ornithine carbamoyltransferase: argF (T15_1358).
Step 4: L-Citrulline <=> N-(L-Arginino)succinate. ATP + L-Citrulline + L-Aspartate <=> AMP + Diphosphate + N-(L-Arginino)succinate (R01954, EC 6.3.4.5). Catalysed by argininosuccinate synthase: argG (T15_2088).
Step 5: N-(L-Arginino)succinate <=> L-Arginine. N-(L-Arginino)succinate <=> Fumarate + L-Arginine (R01086, EC 4.3.2.1). Catalysed by argininosuccinate lyase: argH (T15_2087).
Step 6: L-Arginine <=> CO2 + Ammonia. Reaction R13308. No gene is listed for this step.

## Reaction sequence 11
Step 1: Chorismate <=> Prephenate (R01715, EC 5.4.99.5). Catalysed by chorismate mutase: T15_1538.
Step 2: Prephenate <=> Phenylpyruvate. Prephenate <=> Phenylpyruvate + H2O + CO2 (R01373, EC 4.2.1.51). Catalysed by prephenate dehydratase: T15_1380.
Step 3: Phenylpyruvate <=> L-Phenylalanine. L-Phenylalanine + 2-Oxoglutarate <=> Phenylpyruvate + L-Glutamate (R00694, EC 2.6.1.9). Catalysed by histidinol-phosphate aminotransferase: hisC (T15_1139).

## Reaction sequence 12 (genes listed for only part of it)
Step 1: D-Glucose 1-phosphate <=> ADP-glucose. ATP + D-Glucose 1-phosphate <=> Diphosphate + ADP-glucose (R00948, EC 2.7.7.27). Catalysed by glucose-1-phosphate adenylyltransferase: glgC (T15_1002), T15_1003.
Step 2: ADP-glucose <=> Amylose. ADP-glucose + Amylose <=> ADP + Amylose (R02421, EC 2.4.1.21). Catalysed by starch synthase: glgA (T15_1001).
Step 3: Amylose <=> Starch (R02110, EC 2.4.1.18). Catalysed by 1,4-alpha-glucan branching enzyme: glgB (T15_1000).
Step 4: Starch <=> Maltodextrin. Reaction R11261. No gene is listed for this step.
Step 5: Maltodextrin <=> 1-alpha-D-[(1->4)-alpha-D-Glucosyl](n-1)-alpha-D-glucopyranoside. Reaction R01824. No gene is listed for this step.
Step 6: 1-alpha-D-[(1->4)-alpha-D-Glucosyl](n-1)-alpha-D-glucopyranoside <=> alpha,alpha-Trehalose. Reaction R11256. No gene is listed for this step.

## Further reactions
(S)-3-Hydroxy-3-methylglutaryl-CoA <=> (R)-Mevalonate. (R)-Mevalonate + CoA + 2 NAD+ <=> (S)-3-Hydroxy-3-methylglutaryl-CoA + 2 NADH + 2 H+ (R02081, EC 1.1.1.88). Catalysed by hydroxymethylglutaryl-CoA reductase: T15_1655.
3-(Imidazol-4-yl)-2-oxopropyl phosphate <=> L-Histidinol phosphate. L-Histidinol phosphate + 2-Oxoglutarate <=> 3-(Imidazol-4-yl)-2-oxopropyl phosphate + L-Glutamate (R03243, EC 2.6.1.9). Catalysed by histidinol-phosphate aminotransferase: hisC.
2-Phosphoglycolate <=> Glycolate. 2-Phosphoglycolate + H2O <=> Glycolate + Orthophosphate (R01334, EC 3.1.3.18). Catalysed by phosphoglycolate phosphatase: gph (T15_1526).
Glycine <=> L-Serine. 5,10-Methylenetetrahydrofolate + Glycine + H2O <=> Tetrahydrofolate + L-Serine (R00945, EC 2.1.2.1). Catalysed by glycine hydroxymethyltransferase: glyA (T15_1111).
Glycine <=> Ammonia. Glycine + Tetrahydrofolate + NAD+ <=> 5,10-Methylenetetrahydrofolate + Ammonia + CO2 + NADH + H+ (R01221, EC 1.4.1.27). Catalysed by dihydrolipoyl dehydrogenase: lpd (T15_1896).
5-Amino-6-(5'-phospho-D-ribitylamino)uracil <=> 5-Amino-6-(1-D-ribitylamino)uracil. 5-Amino-6-(5'-phospho-D-ribitylamino)uracil + H2O <=> 5-Amino-6-(1-D-ribitylamino)uracil + Orthophosphate (R07280, EC 3.1.3.104). Catalysed by 5-amino-6-(5-phospho-D-ribitylamino)uracil phosphatase: T15_1839.
Riboflavin <=> FMN. ATP + Riboflavin <=> ADP + FMN (R00549, EC 2.7.1.26). Catalysed by riboflavin kinase / FMN adenylyltransferase: ribF (T15_0823).
FMN <=> FAD. ATP + FMN <=> Diphosphate + FAD (R00161, EC 2.7.7.2). Catalysed by riboflavin kinase / FMN adenylyltransferase: ribF.
1,4-Dihydroxy-2-naphthoate + all-trans-Polyprenyl diphosphate <=> Demethylmenaquinol. all-trans-Polyprenyl diphosphate + 1,4-Dihydroxy-2-naphthoate <=> Demethylmenaquinol + Diphosphate + CO2 (R10757, EC 2.5.1.74). Catalysed by 1,4-dihydroxy-2-naphthoate polyprenyltransferase: T15_1814.
D-Fructose 6-phosphate <=> D-Mannose 6-phosphate. D-Mannose 6-phosphate <=> D-Fructose 6-phosphate (R00772, EC 5.3.1.8). Catalysed by mannose-6-phosphate isomerase: manA (T15_1623).
Anthraniloyl-CoA <=> 2-Methylquinolin-4-ol. Anthraniloyl-CoA + 2 Malonyl-CoA <=> 2-Methylquinolin-4-ol + 3 CO2 + 3 CoA (R12049, EC 2.3.1.-). Catalysed by acyl carrier protein: acpP (T15_0025), T15_1864.
Indoleglycerol phosphate <=> Indole. Indoleglycerol phosphate <=> Indole + D-Glyceraldehyde 3-phosphate (R02340, EC 4.2.1.20). Catalysed by tryptophan synthase beta chain: trpB (T15_1740).
L-Methionine <=> S-Adenosyl-L-methionine. Orthophosphate + Diphosphate + S-Adenosyl-L-methionine <=> ATP + L-Methionine + H2O (R00177, EC 2.5.1.6). Catalysed by S-adenosylmethionine synthetase: metK (T15_1636).
Acetyl-CoA + Oxaloacetate <=> Citrate. Citrate + CoA <=> Acetyl-CoA + H2O + Oxaloacetate (R00351, EC 2.3.3.5). Catalysed by 2-methylcitrate synthase: gltA (T15_0754).
Citrate <=> cis-Aconitate. Citrate <=> cis-Aconitate + H2O (R01325, EC 4.2.1.3). Catalysed by aconitate hydratase A / 2-methylisocitrate dehydratase: acnA (T15_0753).
cis-Aconitate <=> Isocitrate. Isocitrate <=> cis-Aconitate + H2O (R01900, EC 4.2.1.3). Catalysed by aconitate hydratase A / 2-methylisocitrate dehydratase: acnA.
Indoleglycerol phosphate <=> L-Tryptophan. L-Serine + Indoleglycerol phosphate <=> L-Tryptophan + D-Glyceraldehyde 3-phosphate + H2O (R02722, EC 4.2.1.20). Catalysed by tryptophan synthase beta chain: trpB.
2-Dehydropantoate <=> (R)-Pantoate. (R)-Pantoate + NADP+ <=> 2-Dehydropantoate + NADPH + H+ (R02472, EC 1.1.1.169). Catalysed by 2-dehydropantoate 2-reductase: panE (T15_0642).
L-Arogenate <=> L-Phenylalanine. L-Arogenate <=> L-Phenylalanine + H2O + CO2 (R00691, EC 4.2.1.51). Catalysed by prephenate dehydratase: T15_1380.
trans,trans-Farnesyl diphosphate <=> di-trans,poly-cis-Undecaprenyl diphosphate. trans,trans-Farnesyl diphosphate + 8 Isopentenyl diphosphate <=> di-trans,poly-cis-Undecaprenyl diphosphate + 8 Diphosphate (R06447, EC 2.5.1.31). Catalysed by undecaprenyl diphosphate synthase: uppS (T15_2037).
Acyl-carrier protein + Malonyl-CoA <=> Malonyl-[acyl-carrier protein]. Malonyl-CoA + Acyl-carrier protein <=> CoA + Malonyl-[acyl-carrier protein] (R01626, EC 2.3.1.39). Catalysed by [acyl-carrier-protein] S-malonyltransferase: fabD (T15_1862).
Acetyl-CoA <=> Malonyl-CoA. ATP + Acetyl-CoA + HCO3- <=> ADP + Orthophosphate + Malonyl-CoA (R00742, EC 6.4.1.2). Catalysed by acetyl-CoA carboxylase, biotin carboxylase subunit: accC (T15_1857); acetyl-CoA carboxylase carboxyl transferase subunit alpha: accA (T15_1855); acetyl-CoA carboxylase carboxyl transferase subunit beta: accD (T15_1856); acetyl-CoA carboxylase biotin carboxyl carrier protein: accB (T15_1859).
cis-beta-D-Glucosyl-2-hydroxycinnamate <=> cis-2-Hydroxycinnamate. cis-beta-D-Glucosyl-2-hydroxycinnamate + H2O <=> cis-2-Hydroxycinnamate + D-Glucose (R04998, EC 3.2.1.21). Catalysed by beta-glucosidase: bglX (T15_2200), T15_2202.
Malonyl-CoA <=> Dodecanoyl-[acyl-carrier protein]. Malonyl-CoA + Acetyl-CoA <=> Dodecanoyl-[acyl-carrier protein] (R11671). Catalysed by 3-oxoacyl-[acyl-carrier protein] reductase: fabG (T15_1582), T15_1861; [acyl-carrier-protein] S-malonyltransferase: fabD.
Phosphoenolpyruvate + Glycerone <=> Pyruvate + Glycerone phosphate (R01012, EC 2.7.1.121). Catalysed by phosphoenolpyruvate---glycerone phosphotransferase subunit DhaK: dhaK (T15_2030).
Pyruvate <=> Phosphoenolpyruvate. ATP + Pyruvate <=> ADP + Phosphoenolpyruvate (R00200, EC 2.7.1.40). Catalysed by pyruvate kinase: pyk (T15_1435).
Pyruvate <=> Acetyl-CoA. Pyruvate + CoA + NAD+ <=> Acetyl-CoA + CO2 + NADH + H+ (R00209, EC 1.2.1.104). Catalysed by pyruvate dehydrogenase E1 component subunit alpha: pdhA (T15_1899); pyruvate dehydrogenase E1 component subunit beta: pdhB (T15_1898); dihydrolipoyl dehydrogenase: lpd; pyruvate dehydrogenase E2 component (dihydrolipoyllysine-residue acetyltransferase): aceF (T15_1897).
L-Tyrosine <=> 3-(4-Hydroxyphenyl)pyruvate. L-Tyrosine + 2-Oxoglutarate <=> 3-(4-Hydroxyphenyl)pyruvate + L-Glutamate (R00734, EC 2.6.1.9). Catalysed by histidinol-phosphate aminotransferase: hisC.
Dimethylallyl diphosphate <=> tRNA containing 6-isopentenyladenosine. Dimethylallyl diphosphate + tRNA adenine <=> Diphosphate + tRNA containing 6-isopentenyladenosine (R01122, EC 2.5.1.75). Catalysed by tRNA dimethylallyltransferase: miaA (T15_0649).
Menaquinone <=> Menaquinol. Menaquinone + H+ + NADH <=> Menaquinol + NAD+ (R02964, EC 1.6.5.2). Catalysed by NAD(P)H dehydrogenase (quinone): T15_1635.
Phylloquinol <=> Phylloquinone. Phylloquinone + NADH + H+ <=> Phylloquinol + NAD+ (R03816, EC 1.6.5.2). Catalysed by NAD(P)H dehydrogenase (quinone): T15_1635.
(S)-2-Acetolactate <=> (R)-Acetoin. (S)-2-Acetolactate <=> (R)-Acetoin + CO2 (R02948, EC 4.1.1.5). Catalysed by acetolactate decarboxylase: alsD (T15_1515).
L-Valine <=> 3-Methyl-2-oxobutanoic acid. L-Valine + Pyruvate <=> 3-Methyl-2-oxobutanoic acid + L-Alanine (R01215, EC 2.6.1.66). Catalysed by alanine-synthesizing transaminase: alaA (T15_0353).
2-Oxoglutarate <=> Succinyl-CoA. 2-Oxoglutarate + CoA + NAD+ <=> Succinyl-CoA + CO2 + NADH + H+ (R08549, EC 1.2.1.105). Catalysed by dihydrolipoyl dehydrogenase: lpd.

This pathway is Biosynthesis of secondary metabolites - Streptococcus suis T15.
KEGG pathway ssui01110
Class: Pathway map
